model (LewisLabUCSD/iCHO3K): GLUTATHIONE METABOLISM
Organism: an organism or community that the file does not name
16 reactions and 14 genes.

1. glutathione peroxidase (e) (GTHPe), EC 1.11.1.9
   2 Reduced glutathione + Hydrogen peroxide => 2 H2O + Oxidized glutathione  (extracellular space)
   Genes: (100766810) or (100764638)

2. gamma-glutamyltranspeptidase Glutathione metabolism EC:3.4.11.4 (r0130)
   H2O + Reduced glutathione <=> L-cysteinylglycine + L-glutamate(1-)  (extracellular space)

3. alanyl aminopeptidase (cys-gly) (e) (AMPTASECGe), EC 3.4.11.1, 3.4.11.2, 3.4.11.23
   L-cysteinylglycine + H2O => L-cysteine + Glycine  (extracellular space)
   Genes: 100751632

4. alanyl aminopeptidase (cys-gly) (AMPTASECG), EC 3.4.11.1, 3.4.11.2, 3.4.11.23
   H2O + L-cysteinylglycine => Glycine + L-cysteine  (cytosol)
   Genes: 100751632

5. Gamma-glutamylcysteine synthetase (GLUCYS), EC 6.3.2.2
   ATP(4-) + L-glutamate(1-) + L-cysteine => H+ + ADP(3-) + phosphate + gamma-L-Glutamyl-L-cysteine  (cytosol)
   Genes: 100752019 and 100750530

6. glutathione synthetase (GTHS), EC 6.3.2.3
   ATP(4-) + Glycine + gamma-L-Glutamyl-L-cysteine => H+ + ADP(3-) + phosphate + Reduced glutathione  (cytosol)
   Genes: 100753200

7. glutathione peroxidase (GTHP)
   Hydrogen peroxide + 2 Reduced glutathione => 2 H2O + Oxidized glutathione  (cytosol)
   Genes: (100751356) or (100771188) or (100765235) or (100756109)

8. glutathione:NAD+ oxidoreductase Glutamate metabolism EC:1.8.1.7 (r0021)
   NAD(1-) + 2 Reduced glutathione <=> H+ + NADH(2-) + Oxidized glutathione  (cytosol)

9. g-glutamyltransferase (e) (GTMLTe)
   L-alanine [cytosol] + Reduced glutathione [cytosol] => L-cysteinylglycine [extracellular space] + 5-L-Glutamyl-L-alanine [extracellular space]
   Genes: 100763802

10. gamma-glutamylcyclotransferase (GGLUCT)
   5-L-Glutamyl-L-alanine [extracellular space] => L-alanine [cytosol] + 5-oxoprolinate [cytosol]
   Genes: 100774679

11. 5-Oxoproline amidohydrolase (ATP-hydrolysing) (ir) (OPAHir)
   2 H2O + ATP(4-) + 5-oxoprolinate => H+ + ADP(3-) + phosphate + L-glutamate(1-)  (cytosol)
   Genes: 100752451

12. Glutathione transport into mitochondria (GTHRDt)
   H2O [cytosol] + ATP(4-) [cytosol] + Reduced glutathione [cytosol] => H+ [cytosol] + ADP(3-) [cytosol] + phosphate [cytosol] + Reduced glutathione [mitochondrion]

13. glutathione peroxidase, mitochondria (GTHPm), EC 1.11.1.9
   2 Reduced glutathione + Hydrogen peroxide => 2 H2O + Oxidized glutathione  (mitochondrion)
   Genes: 100765235

14. glutathione:NAD+ oxidoreductase Glutamate metabolism EC:1.8.1.7 (r0022)
   NAD(1-) + 2 Reduced glutathione <=> H+ + NADH(2-) + Oxidized glutathione  (mitochondrion)
   Genes: 100757970

15. gamma-glutamyltranspeptidase Glutathione metabolism EC:3.4.11.4 (r0129)
   H2O + Reduced glutathione => L-glutamate(1-) + L-cysteinylglycine  (cytosol)

16. (5-L-Glutamyl)-L-amino-acid 5-glutamyltransferase (cyclizing) Glutathione metabolism EC:2.3.2.4 (r0568)
   gamma-L-Glutamyl-L-cysteine => L-cysteine + 5-oxoprolinate  (cytosol)

Genes: 100751632, 100774679, 100751356, 100771188, 100765235, 100756109, 100766810, 100764638, 100752451, 100757970, 100752019, 100750530, 100753200, 100763802